2016_01_12_model (marichards/methanococcus): Methanogenesis
Organism: an organism or community that the file does not name
14 reactions and 100 genes.

- Oxidizedferredoxin [cytosol] + 2 Na+ [extracellular space] + H2 [cytosol] <=> 2 H+ [cytosol] + Reducedferredoxin [cytosol] + 2 Na+ [cytosol]. Eha/Ehb, encoded by (mmp1448 and mmp1449 and mmp1450 and mmp1451 and mmp1452 and mmp1453 and mmp1454 and mmp1455 and mmp1456 and mmp1457 and mmp1458 and mmp1459 and mmp1460 and mmp1461 and mmp1462 and mmp1463 and mmp1464 and mmp1465 and mmp1466 and mmp1467) or (mmp1621 and mmp1622 and mmp1623 and mmp1624 and mmp1625 and mmp1626 and mmp1627 and mmp1628 and mmp1629 and mmp1073 and mmp1074 and mmp1469 and mmp0400 and mmp1153).
- H2O + Oxidizedferredoxin + Formylmethanofuran <=> H+ + CO2 + Reducedferredoxin + Methanofuran in the cytosol. Formylmethanofuran:(NAD) oxidoreductase (EC 1.2.99.5), encoded by (mmp1244 and mmp1245 and mmp1246 and mmp1247 and mmp1248 and (mmp1249 or mmp0070)) or (mmp0508 and mmp0509 and mmp0510 and (mmp0511 or mmp0512)).
- Methanofuran + 5-Formyl-H4MPT <=> H+ + H4MPT + Formylmethanofuran in the cytosol. Formylmethanofuran:5,6,7,8-tetrahydromethanopterin (EC 2.3.1.101), encoded by mmp1609.
- 5-Methyl-H4MPT [cytosol] + CoM [cytosol] + 2 Na+ [cytosol] <=> Methyl CoM [cytosol] + H4MPT [cytosol] + 2 Na+ [extracellular space]. 5-Methyl-5,6,7,8-tetrahydromethanopterin:2-mercaptoethanesulfonate (EC 2.1.1.86), encoded by mmp1560 and mmp1561 and mmp1562 and mmp1563 and mmp1564 and mmp1565 and mmp1566 and mmp1567.
- Methyl CoM + HTP <=> CoM-S-S-CoB + Methane in the cytosol. 2-(Methylthio)ethanesulfonate:N-(7-thioheptanoyl)-3-O- (EC 2.8.4.1), encoded by mmp1555 and mmp1556 and mmp1557 and mmp1558 and mmp1559.
- Oxidizedferredoxin + CoM-S-S-CoB + 2 H2 <=> 2 H+ + Reducedferredoxin + CoM + HTP in the cytosol. HdrABC, encoded by ((mmp0825 and mmp0821 and mmp0822 and mmp0823 and mmp0824) or (mmp1697 and mmp1692 and mmp1693 and mmp1694 and mmp1695 and mmp1696)) and ((mmp1053 and mmp1054) or (mmp1155 and mmp1154)).
- 2 Formate + Oxidizedferredoxin + CoM-S-S-CoB <=> 2 CO2 + Reducedferredoxin + CoM + HTP in the cytosol. Formate-utilizing heterodisulfide reductase, encoded by ((mmp0825 or mmp1697) and ((mmp1053 and mmp1054) or (mmp1155 and mmp1154))) and ((mmp0138 and mmp0139) or (mmp1297 and mmp1298)) and (mmp1696 or mmp0821).
- H+ [cytosol] + Phosphate [cytosol] + ADP [cytosol] + 4 Na+ [extracellular space] <=> H2O [cytosol] + ATP [cytosol] + 4 Na+ [cytosol]. ATP synthase:Sodium utilizing (EC 3.6.1.15, 3.6.1.3, 3.6.1.5), encoded by mmp1038 and mmp1039 and mmp1040 and mmp1041 and mmp1042 and mmp1043 and mmp1044 and mmp1045 and mmp1046.
- H2 + Coenzyme F420 <=> Reduced coenzyme F420 in the cytosol. Hydrogen:(acceptor) oxidoreductase (EC 1.12.98.1), encoded by (mmp1382 and mmp1383 and mmp1384 and mmp1385) or (mmp0817 and mmp0818 and mmp0819 and mmp0820).
- Reduced coenzyme F420 + 5,10-Methylenetetrahydromethanopterin <=> 5-Methyl-H4MPT + Coenzyme F420 in the cytosol. 5,10-Methylenetetrahydromethanopterin:coenzyme-F420 oxidoreductase (EC 1.5.99.11), encoded by mmp0058.
- H+ + Coenzyme F420 + 5,10-Methylenetetrahydromethanopterin <=> Reduced coenzyme F420 + 5,10-Methenyltetrahydromethanopterin in the cytosol. 5,10-Methylenetetrahydromethanopterin:coenzyme-F420 oxidoreductase (EC 1.5.99.9), encoded by mmp0372.
- H+ + Formate + Coenzyme F420 <=> CO2 + Reduced coenzyme F420 in the cytosol. Formate dehydrogenase, encoded by (mmp0138 and mmp0139) or (mmp1297 and mmp1298).
- H2O + 5,10-Methenyltetrahydromethanopterin <=> H+ + 5-Formyl-H4MPT in the cytosol. 5,10-Methenyltetrahydromethanopterin 10-hydrolase (decyclizing) (EC 3.5.4.27), encoded by mmp1191.
- H2 + 5,10-Methenyltetrahydromethanopterin <=> H+ + 5,10-Methylenetetrahydromethanopterin in the cytosol. Hydrogen:5,10-methenyltetrahydromethanopterin oxidoreductase (EC 1.12.98.2), encoded by mmp0127.